Anaplerotic Reactions in an organism or community that the file does not name
Subsystem of SRR9275558.asm1 (Gibbons-Lab/2021_microbiome_course_data), a genome-scale metabolic model of an organism or community that the file does not name. It holds 4 reactions and 5 genes.
The model file names no subsystems; reactions are grouped by the subsystem or pathway that their identifiers have in BiGG, VMH, KEGG or MetaCyc, so a group may be only a fragment of its pathway.

- L-Malate + NADP+ => CO2 + NADPH + Pyruvate in the cytosol. Malic enzyme (NADP) (EC 1.1.1.40), encoded by k141_33_111.
- H2O + Diphosphate => H+ + 2 Phosphate in the cytosol. Inorganic diphosphatase (EC 3.6.1.1), encoded by k141_14_140 or k141_33_63 or k141_34_160.
- H2O + Inorganic triphosphate => H+ + Phosphate + Diphosphate in the cytosol. Inorganic triphosphatase (EC 3.6.1.25), encoded by k141_14_140 or k141_33_63.
- CO2 + H2O + Phosphoenolpyruvate => H+ + Oxaloacetate + Phosphate in the cytosol. Phosphoenolpyruvate carboxylase (EC 4.1.1.31), encoded by k141_45_34.